One subsystem of 364 (emmaatlls/git_repository_emma), a genome-scale metabolic model of an organism or community that the file does not name: 11 reactions and 9 genes.
The model file names no subsystems; reactions are grouped by the subsystem or pathway that their identifiers have in BiGG, VMH, KEGG or MetaCyc, so a group may be only a fragment of its pathway.

1. 3-deoxy -D-manno-octulosonic -acid 8-phosphate synthase, EC 2.5.1.55
   D-Arabinose 5-phosphate + H2O + Phosphoenolpyruvate -> 3-Deoxy-D-manno-octulosonate 8-phosphate + Phosphate  (cytosol)
   Genes: POLKBP_01290
   Rhea 14053, 14054; KEGG R03254; MetaNetX MNXR141202

2. 3-deoxy-manno-octulosonate-8-phosphatase, EC 3.1.3.45
   H2O + 3-Deoxy-D-manno-octulosonate 8-phosphate -> 3-Deoxy-D-manno-2-octulosonate + Phosphate  (cytosol)
   Genes: POLKBP_00622
   Rhea 11500, 11501; MetaNetX MNXR141191

3. 3-deoxy-manno-octulosonate cytidylyltransferase, EC 2.7.7.38
   CTP + 3-Deoxy-D-manno-2-octulosonate -> CMP-3-deoxy-D-manno-octulosonate + Diphosphate  (cytosol)
   Genes: POLKBP_01048
   Rhea 23448, 23449; MetaNetX MNXR100932

4. 3-deoxy-D-manno-octulosonic acid transferase, EC 2.4.99.12
   CMP-3-deoxy-D-manno-octulosonate + 2,3,2'3'-Tetrakis(beta-hydroxymyristoyl)-D-glucosaminyl-1,6-beta-D-glucosamine 1,4'-bisphosphate -> CMP + H+ + KDO-lipid IV(A)  (cytosol)
   Genes: POLKBP_02758
   Rhea 28066, 28067; KEGG R04658; MetaNetX MNXR101683

5. 3-deoxy-D-manno-octulosonic acid transferase, EC 2.4.99.13
   CMP-3-deoxy-D-manno-octulosonate + KDO-lipid IV(A) -> CMP + H+ + KDO(2)-lipid IV(A)  (cytosol)
   Genes: POLKBP_02758
   Rhea 28062, 28063; KEGG R05074, R06285; MetaNetX MNXR101684

6. UDP-N-acetylglucosamine acyltransferase, EC 2.3.1.129
   (R)-3-Hydroxytetradecanoyl-[acyl-carrier protein] + UDP-N-acetyl-D-glucosamine <-> Acyl carrier protein + UDP-3-O-(3-hydroxytetradecanoyl)-N-acetylglucosamine  (cytosol)
   Genes: POLKBP_00545 or POLKBP_00904
   KEGG R04567; MetaNetX MNXR105028

7. UDP-3-O-acetylglucosamine deacetylase, EC 3.5.1.108
   H2O + UDP-3-O-(3-hydroxytetradecanoyl)-N-acetylglucosamine -> Acetate + UDP-3-O-(3-hydroxytetradecanoyl)-D-glucosamine  (cytosol)
   Rhea 25209, 25210; KEGG R04587; MetaNetX MNXR105110

8. UDP-3-O-(3-hydroxymyristoyl)glucosamine acyltransferase, EC 2.3.1.191
   (R)-3-Hydroxytetradecanoyl-[acyl-carrier protein] + UDP-3-O-(3-hydroxytetradecanoyl)-D-glucosamine -> Acyl carrier protein + H+ + UDP-2,3-bis(3-hydroxytetradecanoyl)glucosamine  (cytosol)
   Genes: POLKBP_00906
   KEGG R04550; MetaNetX MNXR105007

9. Lipid A disaccaride synthase, EC 2.4.1.182
   2,3-Bis(3-hydroxytetradecanoyl)-beta-D-glucosaminyl 1-phosphate + UDP-2,3-bis(3-hydroxytetradecanoyl)glucosamine -> H+ + Lipid A Disaccharide + UDP  (cytosol)
   Genes: POLKBP_00903
   Rhea 22668, 22669; KEGG R04606; MetaNetX MNXR101119

10. Tetraacyldisaccharide 4'kinase, EC 2.7.1.130
   ATP + Lipid A Disaccharide -> ADP + H+ + 2,3,2'3'-Tetrakis(beta-hydroxymyristoyl)-D-glucosaminyl-1,6-beta-D-glucosamine 1,4'-bisphosphate  (cytosol)
   Rhea 20700, 20701; KEGG R04657; MetaNetX MNXR104762

11. UDP-sugar hydrolase, EC 3.6.1.54
   H2O + UDP-2,3-bis(3-hydroxytetradecanoyl)glucosamine -> 2 H+ + 2,3-Bis(3-hydroxytetradecanoyl)-beta-D-glucosaminyl 1-phosphate + UMP  (cytosol)
   Genes: POLKBP_00485
   Rhea 25213, 25214; KEGG R04549; MetaNetX MNXR105170

Subsystem: Lipopolysaccharide Biosynthesis / Recycling